Reactions with no subsystem in Salmonella enterica subsp enterica serovar Enteritidis str CDC 2010K 1580
Subsystem of AGORA2 Salmonella enterica subsp enterica serovar Enteritidis str CDC 2010K 1580, a genome-scale metabolic model of Salmonella enterica subsp enterica serovar Enteritidis str CDC 2010K 1580, version 2.01. It holds 31 reactions and 17 genes.

- ADP [cytosol] + 4 H+ [periplasm] + phosphate [cytosol] → ATP [cytosol] + H2O [cytosol] + 3 H+ [cytosol]. ATP synthase (four protons for one ATP), periplasmatic, no gene assigned.
- 2 H+ [cytosol] + 0.5 O2 [cytosol] + Ubiquinol-8 [cytosol] → H2O [cytosol] + 2 H+ [periplasm] + Ubiquinone-8 [cytosol]. cytochrome oxidase bd (ubiquinol-8: 2 protons), periplasmatic, no gene assigned.
- Formate [cytosol] + 3 H+ [cytosol] + Ubiquinone-8 [cytosol] → CO2 [cytosol] + 2 H+ [periplasm] + Ubiquinol-8 [cytosol]. formate dehydrogenase (quinone-8: 2 protons), periplasmatic, no gene assigned.
- Reduced ferredoxin + NADP+ → Oxidized ferredoxin + H+ + NADPH in the cytosol. frdo (EC 1.18.1.2), encoded by SEEE1580_RS24760.
- Hydrogen [cytosol] + 2 H+ [cytosol] + Ubiquinone-8 [cytosol] → 2 H+ [periplasm] + Ubiquinol-8 [cytosol]. hydrogenase (ubiquinone-8: 2 protons), periplasmatic, no gene assigned.
- H+ + NADH + Ubiquinone-8 → NAD+ + Ubiquinol-8 in the cytosol. NADH dehydrogenase (ubiquinone-8 ) (EC 1.6.5.3), encoded by SEEE1580_RS32480. MetaNetX MNXR83430.
- 4.5 H+ [cytosol] + NADH [cytosol] + Ubiquinone-8 [cytosol] → 3.5 H+ [periplasm] + NAD+ [cytosol] + Ubiquinol-8 [cytosol]. NADH dehydrogenase (ubiquinone-8 & 3.5 protons), periplasmatic, no gene assigned.
- 2 H+ [cytosol] + Nitrate [cytosol] + Ubiquinol-8 [cytosol] → H2O [cytosol] + 2 H+ [periplasm] + Nitrite [cytosol] + Ubiquinone-8 [cytosol]. Nitrate reductase (Ubiquinol-8), periplasmatic, no gene assigned.
- 5 H+ + 3 NADH + Nitrite → 2 H2O + 3 NAD+ + Ammonium in the cytosol. nitrite Reductase (NADH) (EC 1.7.1.15), encoded by 882876.3.126_51.peg. MetaNetX MNXR83471.
- 5 H+ + 3 NADPH + Nitrite → 2 H2O + 3 NADP+ + Ammonium in the cytosol. Nitrite reductase (NADP) (EC 1.7.1.4), encoded by 882876.3.126_51.peg. MetaNetX MNXR83472.
- 6 Ferricytochrome c + 2 H2O + Ammonium ⇌ 6 Ferrocytochrome C + 8 H+ + Nitrite in the cytosol. Cytochrome c nitrite reductase (EC 1.7.2.2), encoded by SEEE1580_RS41030. MetaNetX MNXR93873.
- Nitrate [periplasm] + Ubiquinol-8 [cytosol] → H2O [periplasm] + Nitrite [periplasm] + Ubiquinone-8 [cytosol]. Respiratory nitrate reductase, periplasmic (Ubiquinol), periplasmatic, no gene assigned.
- 2 H+ [periplasm] + 3 Menaquinol 8 [cytosol] + Nitrite [periplasm] → 2 H2O [periplasm] + 3 Menaquinone 8 [cytosol] + Ammonium [periplasm]. Ammonia-forming cytochrome c nitrite reductase, periplasmic (Menaquinol), periplasmatic, no gene assigned.
- Hydrogen [cytosol] + 2 H+ [cytosol] + Menaquinone 8 [cytosol] → 2 H+ [periplasm] + Menaquinol 8 [cytosol]. Hydrogenase (menaquinone8: 2 protons), periplasmatic, no gene assigned.
- 4 H+ [cytosol] + Menaquinol 8 [cytosol] + 0.5 O2 [cytosol] → H2O [cytosol] + 4 H+ [periplasm] + Menaquinone 8 [cytosol]. Cytochrome oxidase, proton pump (Menaquinol), periplasmatic, no gene assigned.
- H+ + Menaquinone 8 + NADH → Menaquinol 8 + NAD+ in the cytosol. NADH dehydrogenase (menaquinone-8 & 0 protons) (EC 1.6.5.3), encoded by SEEE1580_RS32480. MetaNetX MNXR83428.
- 2 H+ [cytosol] + Menaquinol 8 [cytosol] + 0.5 O2 [cytosol] → H2O [cytosol] + 2 H+ [periplasm] + Menaquinone 8 [cytosol]. cytochrome oxidase bd (menaquinol-8: 2 protons), periplasmatic, no gene assigned.
- 0.0030965 10-Formyltetrahydrofolate + 0.0030965 2-Demethylmenaquinone 8 + 0.0030965 5-Methyltetrahydrofolate + 0.0030965 acyl carrier protein + 0.025011 Peptidoglycan polymer (n subunits) + 0.0030965 Adenosylcobalamin + 0.42793 L-alanine + 0.0030965 S-Adenosyl-L-methionine + 0.2467 L-arginine + 0.20083 L-asparagine + 0.20083 L-aspartate + 40.1102 ATP + 0.0030965 calcium(2+) + 0.0030965 Chloride + 0.010648 cardiolipin (tetraoctadecanoyl, n-C18:0) + 0.010648 cardiolipin (14-methyl-hexadecanoyl, anteiso-C17) + 0.010648 cardiolipin (15-methyl-hexadecanoyl, iso-C17) + 0.0030965 CoA + 0.0030965 Co2+ + 0.025011 core oligosaccharide lipid A + 0.084104 CTP + 0.0030965 Cu2+ + 0.076147 L-cysteine + 0.015348 dATP + 0.016693 dCTP + 0.016693 dGTP + DNA replication + 0.02504 dTDP-L-rhamnose + 0.015348 dTTP + 0.0030965 FAD + 0.0030965 Fe2+ + 0.0030965 Fe3+ + 0.21909 L-glutamine + 0.21909 L-glutamate + 0.50987 Glycine + 0.0030965 Reduced glutathione + 0.13541 GTP + 35.5403 H2O + 0.079264 L-histidine + 0.2418 L-isoleucine + 0.0030965 potassium + 0.02504 KDO(2)-lipid IV(A) with laurate + 0.37539 L-leucine + 0.28544 L-lysine + 0.1278 L-methionine + 0.0030965 magnesium + 0.0030965 Mn2+ + 0.0030965 Menaquinone 8 + 0.0030965 NAD+ + 0.0030965 NADP+ + 0.010648 phosphatidylethanolamine (dioctadecanoyl, n-C18:0) + 0.010648 Phosphatidylethanolamine (14-methyl-hexadecanoyl, anteiso-C17) + 0.010648 Phosphatidylethanolamine (15-methyl-hexadecanoyl, iso-C17) + 0.010648 Phosphatidylglycerol (dioctadecanoyl, n-C18:0) + 0.010648 Phosphatidylglycerol (14-methyl-hexadecanoyl, anteiso-C17) + 0.010648 Phosphatidylglycerol (15-methyl-hexadecanoyl, iso-C17) + 0.15452 L-phenylalanine + 0.0030965 Protoheme + 0.18435 L-proline + Protein biosynthesis + 0.0030965 Putrescine + 0.0030965 Pyridoxal 5-phosphate + 0.0030965 Ubiquinone-8 + 0.0030965 Riboflavin + RNA transcription + 0.17946 L-serine + 0.0030965 Siroheme + 0.0030965 sulfate + 0.0030965 Spermidine + 0.0030965 5,6,7,8-Tetrahydrofolate + 0.0030965 Thiamine diphosphate + 0.21107 L-threonine + 0.047202 L-tryptophan + 0.12068 L-tyrosine + 0.025011 Undecaprenyl diphosphate + 0.090832 UTP + 0.35223 L-valine + 0.0030965 Zinc → 0.025011 Peptidoglycan polymer (n-1 subunits) + 40 ADP + 0.0030965 apoprotein + Produced biomass + 0.0030965 Cobinamide + 0.0030965 5,6-Dimethylbenzimidazole + 40 H+ + 39.9969 phosphate + 0.4846 Diphosphate in the cytosol. bio1, no gene assigned.
- Dimethyl sulfoxide + Menaquinol 8 → Dimethyl sulfide + H2O + Menaquinone 8 in the cytosol. Dimethyl sulfoxide reductase (Menaquinol 8) (EC 1.8.5.3), encoded by (SEEE1580_RS39960 or SEEE1580_RS37260) and (SEEE1580_RS39965 or SEEE1580_RS40880) and (SEEE1580_RS39970 or SEEE1580_RS40875 or SEEE1580_RS37250). MetaNetX MNXR26703.
- Dimethyl sulfoxide [periplasm] + Menaquinol 8 [cytosol] → Dimethyl sulfide [periplasm] + H2O [periplasm] + Menaquinone 8 [cytosol]. Dimethyl sulfoxide reductase (Menaquinol), periplasmatic, no gene assigned.
- 2 H+ [cytosol] + Menaquinol 8 [cytosol] + Nitrate [cytosol] → H2O [cytosol] + 2 H+ [periplasm] + Menaquinone 8 [cytosol] + Nitrite [cytosol]. Nitrate reductase (Menaquinol-8), periplasmatic, no gene assigned.
- Menaquinol 8 [cytosol] + Nitrate [periplasm] → H2O [periplasm] + Menaquinone 8 [cytosol] + Nitrite [periplasm]. Respiratory nitrate reductase, periplasmic (Menaquinol), periplasmatic, no gene assigned.
- 2 H+ [periplasm] + Nitrite [periplasm] + 3 Ubiquinol-8 [cytosol] → 2 H2O [periplasm] + Ammonium [periplasm] + 3 Ubiquinone-8 [cytosol]. Ammonia-forming cytochrome c nitrite reductase, periplasmic (Ubiquinol), periplasmatic, no gene assigned.
- H+ + Menaquinol 8 + Trimethylamine N-oxide → H2O + Menaquinone 8 + trimethylamine in the cytosol. Trimethylamine N-oxide reductase (menaquinol 8) (EC 1.6.6.9), encoded by (SEEE1580_RS39970 or SEEE1580_RS37250 or SEEE1580_RS40875) and (SEEE1580_RS40880 or SEEE1580_RS39965) and (SEEE1580_RS37260 or SEEE1580_RS39960). MetaNetX MNXR26708.
- H+ [periplasm] + Menaquinol 8 [cytosol] + Trimethylamine N-oxide [periplasm] → H2O [periplasm] + Menaquinone 8 [cytosol] + trimethylamine [periplasm]. Trimethylamine N-oxide reductase menaquinol 8 (extracellular) irreversible, periplasmatic, no gene assigned.
- 2-Demethylmenaquinol 8 [cytosol] + H+ [periplasm] + Trimethylamine N-oxide [periplasm] ⇌ 2-Demethylmenaquinone 8 [cytosol] + H2O [periplasm] + trimethylamine [periplasm]. Trimethylamine N-oxide reductase demethylmenaquinol 8 (extracellular), periplasmatic, no gene assigned.
- 2-Demethylmenaquinone 8 + Hydrogen → 2-Demethylmenaquinol 8 in the cytosol. Hydrogenase (Demethylmenaquinone-8: 2 protons) (EC 1.12.99.6), encoded by (SEEE1580_RS43595 or SEEE1580_RS34105 or SEEE1580_RS35415) and (SEEE1580_RS35420 or SEEE1580_RS34100 or SEEE1580_RS43610). MetaNetX MNXR69268.
- 2-Demethylmenaquinol 8 + Dimethyl sulfoxide → 2-Demethylmenaquinone 8 + Dimethyl sulfide + H2O in the cytosol. Dimethyl sulfoxide reductase (Demethylmenaquinol 8) (EC 1.8.5.3), encoded by (SEEE1580_RS40875 or SEEE1580_RS37250 or SEEE1580_RS39970) and (SEEE1580_RS40880 or SEEE1580_RS39965) and (SEEE1580_RS37260 or SEEE1580_RS39960). MetaNetX MNXR26772.
- 2-Demethylmenaquinone 8 + H+ + NADH → 2-Demethylmenaquinol 8 + NAD+ in the cytosol. NADH dehydrogenase (demethylmenaquinone-8 & 0 protons) (EC 1.6.5.3), encoded by SEEE1580_RS32480. MetaNetX MNXR26765.
- 2-Demethylmenaquinol 8 [cytosol] + Dimethyl sulfoxide [periplasm] → 2-Demethylmenaquinone 8 [cytosol] + Dimethyl sulfide [periplasm] + H2O [periplasm]. Dimethyl sulfoxide reductase (2-demethylmenaquinone), periplasmatic, no gene assigned.
- 2-Demethylmenaquinol 8 + H+ + Trimethylamine N-oxide → 2-Demethylmenaquinone 8 + H2O + trimethylamine in the cytosol. Trimethylamine N-oxide reductase (demethylmenaquinol 8) (EC 1.6.6.9), encoded by (SEEE1580_RS39970 or SEEE1580_RS37250 or SEEE1580_RS40875) and (SEEE1580_RS39965 or SEEE1580_RS40880) and (SEEE1580_RS37260 or SEEE1580_RS39960). MetaNetX MNXR26771.

Genes: SEEE1580_RS39960, SEEE1580_RS37260, SEEE1580_RS39965, SEEE1580_RS40880, SEEE1580_RS39970, SEEE1580_RS40875, SEEE1580_RS37250, SEEE1580_RS24760, SEEE1580_RS43595, SEEE1580_RS34105, SEEE1580_RS35415, SEEE1580_RS35420, SEEE1580_RS34100, SEEE1580_RS43610, SEEE1580_RS32480, 882876.3.126_51.peg, SEEE1580_RS41030